A KEGG organism pathway
Organism: Helicobacter pylori v225d (Prokaryotes > Bacteria > Campylobacterota > Helicobacter)
Derived from the reference map by orthology, which does not show that the pathway is active here.
Only part of this genome's gene assignments is listed here.

Reaction sequence 1:
(1) IMP => Xanthosine 5'-phosphate. IMP + NAD+ + H2O <=> Xanthosine 5'-phosphate + NADH + H+ (R01130, EC 1.1.1.205). Catalysed by IMP dehydrogenase: guaB (HPV225_0848).
(2) Xanthosine 5'-phosphate => GMP. ATP + Xanthosine 5'-phosphate + Ammonia <=> AMP + Diphosphate + GMP (R01230, EC 6.3.5.2). Catalysed by GMP synthase (glutamine-hydrolysing): guaA (HPV225_1060). Alternatively: ATP + Xanthosine 5'-phosphate + L-Glutamine + H2O <=> AMP + Diphosphate + GMP + L-Glutamate (R01231, EC 6.3.5.2). Catalysed by GMP synthase (glutamine-hydrolysing): guaA.
(3) GMP <=> GDP. ATP + GMP <=> ADP + GDP (R00332, EC 2.7.4.8). Catalysed by guanylate kinase: gmk (HPV225_0338).
(4) GDP <=> GTP. ATP + GDP <=> ADP + GTP (R00330, EC 2.7.4.6). Catalysed by nucleoside-diphosphate kinase: HPV225_0212.

Reaction sequence 2:
(1) IMP => N6-(1,2-Dicarboxyethyl)-AMP. GTP + IMP + L-Aspartate <=> GDP + Orthophosphate + N6-(1,2-Dicarboxyethyl)-AMP (R01135, EC 6.3.4.4). Catalysed by adenylosuccinate synthase: purA (HPV225_0274).
(2) N6-(1,2-Dicarboxyethyl)-AMP => AMP. N6-(1,2-Dicarboxyethyl)-AMP <=> Fumarate + AMP (R01083, EC 4.3.2.2). Catalysed by adenylosuccinate lyase: purB (HPV225_1131).
(3) AMP <=> ADP. ATP + AMP <=> 2 ADP (R00127, EC 2.7.4.3). Catalysed by adenylate kinase: HPV225_0625.
(4) ADP <=> ATP. ATP + NDP <=> ADP + Nucleoside triphosphate (R00331, EC 2.7.4.6). Catalysed by nucleoside-diphosphate kinase: HPV225_0212.

Reaction sequence 3:
(1) ADP => dADP. dADP + Thioredoxin disulfide + H2O <=> Thioredoxin + ADP (R02017, EC 1.17.4.1). Catalysed by ribonucleoside-diphosphate reductase alpha chain: HPV225_0685; ribonucleoside-diphosphate reductase beta chain: HPV225_1107.
(2) dADP <=> dATP. ATP + dADP <=> ADP + dATP (R01137, EC 2.7.4.6). Catalysed by nucleoside-diphosphate kinase: HPV225_0212.
(3) New starting compound: GDP => dGDP. dGDP + Thioredoxin disulfide + H2O <=> GDP + Thioredoxin (R02019, EC 1.17.4.1). Catalysed by ribonucleoside-diphosphate reductase alpha chain: HPV225_0685; ribonucleoside-diphosphate reductase beta chain: HPV225_1107.
(4) dGDP <=> dGTP. ATP + dGDP <=> ADP + dGTP (R01857, EC 2.7.4.6). Catalysed by nucleoside-diphosphate kinase: HPV225_0212.
(5) New starting compound: CDP => dCDP. dCDP + Thioredoxin disulfide + H2O <=> Thioredoxin + CDP (R02024, EC 1.17.4.1). Catalysed by ribonucleoside-diphosphate reductase alpha chain: HPV225_0685; ribonucleoside-diphosphate reductase beta chain: HPV225_1107.
(6) dCDP => dCTP. ATP + dCDP <=> ADP + dCTP (R02326, EC 2.7.4.6). Catalysed by nucleoside-diphosphate kinase: HPV225_0212.
(7) New starting compound: UDP => dUDP. dUDP + Thioredoxin disulfide + H2O <=> Thioredoxin + UDP (R02018, EC 1.17.4.1). Catalysed by ribonucleoside-diphosphate reductase alpha chain: HPV225_0685; ribonucleoside-diphosphate reductase beta chain: HPV225_1107.
(8) dUDP => dUTP. ATP + dUDP <=> ADP + dUTP (R02331, EC 2.7.4.6). Catalysed by nucleoside-diphosphate kinase: HPV225_0212.

Reaction sequence 4 (genes listed for only part of it):
(1) GMP => Guanosine. GMP + H2O <=> Guanosine + Orthophosphate (R01227, EC 3.1.3.5). Catalysed by 5'/3'-nucleotidase: surE (HPV225_0950).
(2) Guanosine <=> Guanine. Guanosine + Orthophosphate <=> Guanine + alpha-D-Ribose 1-phosphate (R02147, EC 2.4.2.1). Catalysed by purine-nucleoside phosphorylase: deoD (HPV225_1203).
(3) Guanine => Xanthine. Reaction R01676.
(4) Xanthine => Urate. Reaction R02103 or R02107.

Further reactions:
  5-Phosphoribosylamine => 5'-Phosphoribosylglycinamide. ATP + 5-Phosphoribosylamine + Glycine <=> ADP + Orthophosphate + 5'-Phosphoribosylglycinamide (R04144, EC 6.3.4.13). Catalysed by phosphoribosylamine---glycine ligase: purD (HPV225_1252).
  1-(5'-Phosphoribosyl)-5-amino-4-(N-succinocarboxamide)-imidazole <=> 1-(5'-Phosphoribosyl)-5-amino-4-imidazolecarboxamide. 1-(5'-Phosphoribosyl)-5-amino-4-(N-succinocarboxamide)-imidazole <=> Fumarate + 1-(5'-Phosphoribosyl)-5-amino-4-imidazolecarboxamide (R04559, EC 4.3.2.2). Catalysed by adenylosuccinate lyase: purB.
  IMP => Inosine. IMP + H2O <=> Inosine + Orthophosphate (R01126, EC 3.1.3.5). Catalysed by 5'/3'-nucleotidase: surE.
  AMP => Adenosine. AMP + H2O <=> Adenosine + Orthophosphate (R00183, EC 3.1.3.5). Catalysed by 5'/3'-nucleotidase: surE.
  Inosine <=> Hypoxanthine. Inosine + Orthophosphate <=> Hypoxanthine + alpha-D-Ribose 1-phosphate (R01863, EC 2.4.2.1). Catalysed by purine-nucleoside phosphorylase: deoD.
  D-Ribose 5-phosphate => 5-Phospho-alpha-D-ribose 1-diphosphate. ATP + D-Ribose 5-phosphate <=> AMP + 5-Phospho-alpha-D-ribose 1-diphosphate (R01049, EC 2.7.6.1). Catalysed by ribose-phosphate pyrophosphokinase: prs (HPV225_0750).
  1-(5'-Phosphoribosyl)-5-amino-4-imidazolecarboxamide <=> 5-Amino-4-imidazolecarboxyamide. 1-(5'-Phosphoribosyl)-5-amino-4-imidazolecarboxamide + Diphosphate <=> 5-Amino-4-imidazolecarboxyamide + 5-Phospho-alpha-D-ribose 1-diphosphate (R04378, EC 2.4.2.7). Catalysed by adenine phosphoribosyltransferase: apt (HPV225_0578).
  Adenine <=> Deoxyadenosine. Deoxyadenosine + Orthophosphate <=> Adenine + 2-Deoxy-D-ribose 1-phosphate (R02557, EC 2.4.2.1). Catalysed by purine-nucleoside phosphorylase: deoD.
  dAMP <=> dADP. ATP + dAMP <=> ADP + dADP (R01547, EC 2.7.4.3). Catalysed by adenylate kinase: HPV225_0625.
  dAMP <=> Deoxyadenosine. dAMP + H2O <=> Deoxyadenosine + Orthophosphate (R02088, EC 3.1.3.5). Catalysed by 5'/3'-nucleotidase: surE.
  Deoxyinosine <=> Hypoxanthine. Deoxyinosine + Orthophosphate <=> Hypoxanthine + 2-Deoxy-D-ribose 1-phosphate (R02748, EC 2.4.2.1). Catalysed by purine-nucleoside phosphorylase: deoD.
  AMP <=> Adenine. AMP + Diphosphate <=> Adenine + 5-Phospho-alpha-D-ribose 1-diphosphate (R00190, EC 2.4.2.7). Catalysed by adenine phosphoribosyltransferase: apt.
  Adenosine <=> Adenine. Adenosine + Orthophosphate <=> Adenine + alpha-D-Ribose 1-phosphate (R01561, EC 2.4.2.1). Catalysed by purine-nucleoside phosphorylase: deoD.
  Xanthine => Xanthosine 5'-phosphate. Xanthosine 5'-phosphate + Diphosphate <=> Xanthine + 5-Phospho-alpha-D-ribose 1-diphosphate (R02142, EC 2.4.2.22). Catalysed by xanthine phosphoribosyltransferase: HPV225_0743.
  Xanthosine 5'-phosphate => Xanthosine. Xanthosine 5'-phosphate + H2O <=> Xanthosine + Orthophosphate (R02719, EC 3.1.3.5). Catalysed by 5'/3'-nucleotidase: surE.
  Xanthosine <=> Xanthine. Xanthosine + Orthophosphate <=> Xanthine + alpha-D-Ribose 1-phosphate (R02297, EC 2.4.2.1). Catalysed by purine-nucleoside phosphorylase: deoD.
  Urea => HCO3- + Ammonia. Urea + 2 H2O <=> HCO3- + 2 Ammonia (R13420, EC 3.5.1.5). Catalysed by urease subunit alpha: ureC (HPV225_0078); urease subunit gamma/beta: ureB (HPV225_0079).
  ADP => P1,P4-Bis(5'-adenosyl)tetraphosphate. ADP + ATP <=> Orthophosphate + P1,P4-Bis(5'-adenosyl)tetraphosphate (R00126, EC 2.7.7.53). Catalysed by ATP adenylyltransferase: HPV225_0749.
  Guanine => GMP. GMP + Diphosphate <=> Guanine + 5-Phospho-alpha-D-ribose 1-diphosphate (R01229, EC 2.4.2.22). Catalysed by xanthine phosphoribosyltransferase: HPV225_0743.
  dGMP <=> Deoxyguanosine. dGMP + H2O <=> Deoxyguanosine + Orthophosphate (R01968, EC 3.1.3.5). Catalysed by 5'/3'-nucleotidase: surE.
  dGMP <=> dGDP. ATP + dGMP <=> ADP + dGDP (R02090, EC 2.7.4.8). Catalysed by guanylate kinase: gmk.
  N6-Succino-2-amino-2'-deoxyadenylate => dZMP. N6-Succino-2-amino-2'-deoxyadenylate <=> dZMP + Fumarate (R12851, EC 4.3.2.2). Catalysed by adenylosuccinate lyase: purB.
  dZMP => dZDP. dZMP + ATP <=> dZDP + ADP (R12852, EC 2.7.4.8). Catalysed by guanylate kinase: gmk.
  dZDP => dZTP. dZDP + ATP <=> dZTP + ADP (R12853, EC 2.7.4.6). Catalysed by nucleoside-diphosphate kinase: HPV225_0212.
  Deoxyguanosine <=> Guanine. Deoxyguanosine + Orthophosphate <=> Guanine + 2-Deoxy-D-ribose 1-phosphate (R01969, EC 2.4.2.1). Catalysed by purine-nucleoside phosphorylase: deoD.
  GTP => Guanosine 3'-diphosphate 5'-triphosphate. ATP + GTP <=> AMP + Guanosine 3'-diphosphate 5'-triphosphate (R00429, EC 2.7.6.5). Catalysed by GTP diphosphokinase / guanosine-3',5'-bis(diphosphate) 3'-diphosphatase: HPV225_0786.
  Guanosine 3'-diphosphate 5'-triphosphate <=> Guanosine 3',5'-bis(diphosphate). Guanosine 3'-diphosphate 5'-triphosphate + H2O <=> Guanosine 3',5'-bis(diphosphate) + Orthophosphate (R03409, EC 3.6.1.11, 3.6.1.40). Catalysed by exopolyphosphatase / guanosine-5'-triphosphate,3'-diphosphate pyrophosphatase: HPV225_0296.
  Guanosine 3',5'-bis(diphosphate) <=> GDP. Guanosine 3',5'-bis(diphosphate) + H2O <=> GDP + Diphosphate (R00336, EC 3.1.7.2). Catalysed by GTP diphosphokinase / guanosine-3',5'-bis(diphosphate) 3'-diphosphatase: HPV225_0786.
  IDP <=> ITP. ATP + IDP <=> ADP + ITP (R00722, EC 2.7.4.6). Catalysed by nucleoside-diphosphate kinase: HPV225_0212.
  alpha-D-Ribose 1-phosphate <=> D-Ribose 5-phosphate (R01057, EC 5.4.2.2, 5.4.2.7). Catalysed by phosphopentomutase: deoB (HPV225_1204); phosphomannomutase / phosphoglucomutase: HPV225_1309.
  dIDP <=> dITP. ATP + dIDP <=> ADP + dITP (R03530, EC 2.7.4.6). Catalysed by nucleoside-diphosphate kinase: HPV225_0212.
  2',3'-Cyclic AMP => 3'-AMP. 2',3'-Cyclic AMP + H2O <=> 3'-AMP (R03537, EC 3.1.4.16). Catalysed by 2',3'-cyclic-nucleotide 2'-phosphodiesterase / 3'-nucleotidase: HPV225_0113.
  3'-AMP => Adenosine. 3'-AMP + H2O <=> Adenosine + Orthophosphate (R01562, EC 3.1.3.6). Catalysed by 2',3'-cyclic-nucleotide 2'-phosphodiesterase / 3'-nucleotidase: HPV225_0113; 5'/3'-nucleotidase: surE.
  2',3'-Cyclic GMP => Guanosine 3'-phosphate. 2',3'-Cyclic GMP + H2O <=> Guanosine 3'-phosphate (R05135, EC 3.1.4.16). Catalysed by 2',3'-cyclic-nucleotide 2'-phosphodiesterase / 3'-nucleotidase: HPV225_0113.
  Guanosine 3'-phosphate => Guanosine. Guanosine 3'-phosphate + H2O <=> Guanosine + Orthophosphate (R02148, EC 3.1.3.6). Catalysed by 2',3'-cyclic-nucleotide 2'-phosphodiesterase / 3'-nucleotidase: HPV225_0113; 5'/3'-nucleotidase: surE.
  Adenylyl sulfate => P1,P4-Bis(5'-adenosyl)tetraphosphate. Adenylyl sulfate + ATP <=> Sulfate + P1,P4-Bis(5'-adenosyl)tetraphosphate (R01618, EC 2.7.7.53). Catalysed by ATP adenylyltransferase: HPV225_0749.

The pathway described above: Purine metabolism - Helicobacter pylori v225d
KEGG pathway hpv00230
Class: Metabolism > Nucleotide metabolism

Modules complete in this genome:
  Adenine ribonucleotide biosynthesis, IMP => ADP,ATP (M00049)
  Guanine ribonucleotide biosynthesis, IMP => GDP,GTP (M00050)
  Deoxyribonucleotide biosynthesis, ADP/GDP/CDP/UDP => dATP/dGTP/dCTP/dUTP (M00053)
  PRPP biosynthesis, ribose-5P => PRPP (M00005)
